Cardiolipin Biosynthesis CL(i-12:0/a-25:0/i-19:0/a-13:0) (SMP0050973, PW051881)

Organism: Homo sapiens
Category: Disease

Description
Cardiolipin (CL) is an important component of the inner mitochondrial membrane where it constitutes about 20% of the total lipid composition. It is essential for the optimal function of numerous enzymes that are involved in mitochondrial energy metabolism. (Wikipedia) Cardiolipin biosynthesis occurs mainly in the mitochondria, but there also exists an alternative synthesis route for CDP-diacylglycerol that takes place in the endoplasmic reticulum. This second route may supplement this pathway. All membrane-localized enzymes are coloured dark green in the image. First, dihydroxyacetone phosphate (or glycerone phosphate) from glycolysis is used by the cytosolic enzyme glycerol-3-phosphate dehydrogenase [NAD(+)] to synthesize sn-glycerol 3-phosphate. Second, the mitochondrial outer membrane enzyme glycerol-3-phosphate acyltransferase esterifies an acyl-group to the sn-1 position of sn-glycerol 3-phosphate to form 1-acyl-sn-glycerol 3-phosphate (lysophosphatidic acid or LPA). Third, the enzyme 1-acyl-sn-glycerol-3-phosphate acyltransferase converts LPA into phosphatidic acid (PA or 1,2-diacyl-sn-glycerol 3-phosphate) by esterifying an acyl-group to the sn-2 position of the glycerol backbone. PA is then transferred to the inner mitochondrial membrane to continue cardiolipin synthesis. Fourth, magnesium-dependent phosphatidate cytidylyltransferase catalyzes the conversion of PA into CDP-diacylglycerol. Fifth, CDP-diacylglycerol--glycerol-3-phosphate 3-phosphatidyltransferase synthesizes phosphatidylglycerophosphate (PGP). Sixth, phosphatidylglycerophosphatase and protein-tyrosine phosphatase dephosphorylates PGP to form phosphatidylglycerol (PG). Last, cardiolipin synthase catalyzes the synthesis of cardiolipin by transferring a phosphatidyl group from a second CDP-diacylglycerol to PG. It requires a divalent metal cation cofactor. Newly synthesized cardiolipins undergo remodeling, a process carried out by the enzyme tafazzin. A mutated tafazzin gene disrupts this post-synthetic remodeling and causes Barth syndrome (BTHS), an X-linked human disease (PMID: 16973164). BTHS patients seem to lack acyl specificity and consequently, many potential cardiolipin species can exist (PMID: 16226238).

Reactions and transport
1. NADH + Dihydroxyacetone phosphate + Hydrogen Ion => NAD + Glycerol 3-phosphate; enzyme: Glycerol-3-phosphate dehydrogenase [NAD(+)], cytoplasmic (GPD1)
2. Isododecanoyl-CoA + Glycerol 3-phosphate => Coenzyme A + LPA(i-12:0/0:0); enzyme: Glycerol-3-phosphate acyltransferase 1, mitochondrial (GPAM)
3. LPA(i-12:0/0:0) + Anteisopentacosanoyl-CoA => Coenzyme A + PA(i-12:0/a-25:0); enzyme: 1-acyl-sn-glycerol-3-phosphate acyltransferase epsilon (AGPAT5)
4. PA(i-12:0/a-25:0) + Cytidine triphosphate => CDP-DG(i-12:0/a-25:0) + Pyrophosphate; enzyme: Phosphatidate cytidylyltransferase 2 (CDS2); EC 2.7.7.41
5. CDP-DG(i-12:0/a-25:0) + Glycerol 3-phosphate => Cytidine monophosphate + PGP(i-12:0/a-25:0); enzyme: CDP-diacylglycerol--glycerol-3-phosphate 3-phosphatidyltransferase, mitochondrial (PGS1); EC 2.7.8.5
6. Water + PGP(i-12:0/a-25:0) => PG(i-12:0/a-25:0) + Phosphate; enzyme: Phosphatidylglycerophosphatase and protein-tyrosine phosphatase 1 (PTPMT1)
7. PG(i-12:0/a-25:0) + CDP-DG(i-19:0/a-13:0) => Cytidine monophosphate + CL(i-12:0/a-25:0/i-19:0/a-13:0); enzyme: Cardiolipin synthase (CRLS1)

Linked pathways
Glycolysis via Dihydroxyacetone phosphate

Proteins
Phosphatidate cytidylyltransferase 2 (CDS2, O95674); Cardiolipin synthase (CRLS1, Q9UJA2); CDP-diacylglycerol--glycerol-3-phosphate 3-phosphatidyltransferase, mitochondrial (PGS1, Q32NB8); Glycerol-3-phosphate acyltransferase 1, mitochondrial (GPAM, Q9HCL2); Glycerol-3-phosphate dehydrogenase [NAD(+)], cytoplasmic (GPD1, P21695); Phosphatidylglycerophosphatase and protein-tyrosine phosphatase 1 (PTPMT1, Q8WUK0); 1-acyl-sn-glycerol-3-phosphate acyltransferase epsilon (AGPAT5, Q9NUQ2)

Metabolites
Anteisopentacosanoyl-CoA; CDP-DG(i-12:0/a-25:0); CDP-DG(i-19:0/a-13:0); CL(i-12:0/a-25:0/i-19:0/a-13:0); Coenzyme A; Cytidine monophosphate; Cytidine triphosphate; Dihydroxyacetone phosphate; Glycerol 3-phosphate; Hydrogen Ion; Isododecanoyl-CoA; LPA(i-12:0/0:0); NAD; NADH; PA(i-12:0/a-25:0); PG(i-12:0/a-25:0); PGP(i-12:0/a-25:0); Phosphate; Pyrophosphate; Water

References
PMID 16678169, PMID 21173190, PMID 22409430, PMID 18238778, PMID 16460752, PMID 24549054, PMID 7772607, PMID 14702039, PMID 17974005